One subsystem of SRR9220338.asm1 (Gibbons-Lab/2021_microbiome_course_data), a genome-scale metabolic model of an organism or community that the file does not name: 17 reactions and 30 genes.
The model file names no subsystems; reactions are grouped by the subsystem or pathway that their identifiers have in BiGG, VMH, KEGG or MetaCyc, so a group may be only a fragment of its pathway.

1. 4-hydroxy-L-threonine aldolase
   4-Hydroxy-L-threonine <-> Glycolaldehyde + Glycine  (cytosol)
   Genes: k141_190_6

2. Glycine hydroxymethyltransferase, reversible, EC 2.1.2.1
   L-Serine + 5,6,7,8-Tetrahydrofolate <-> Glycine + H2O + 5,10-Methylenetetrahydrofolate  (cytosol)
   Genes: k141_233_84 or k141_240_32

3. Glycine C-acetyltransferase, EC 2.3.1.29, 2.3.1.37
   Acetyl-CoA + Glycine <-> L-2-Amino-3-oxobutanoate + CoA  (cytosol)
   Genes: k141_156_46

4. (S)-alpha-hydroxyglutarate dehydrogenase, EC 1.1.1.272, 1.1.1.399
   (S)-2-Hydroxyglutarate + NAD+ <-> 2-Oxoglutarate + H+ + NADH  (cytosol)
   Genes: k141_122_14

5. D-serine dehydrogenase
   NADP+ + D-Serine <-> 2-Aminomalonate semialdehyde + H+ + NADPH  (cytosol)
   Genes: k141_81_36

6. L-serine dehydrogenase, EC 1.1.1.276
   NADP+ + L-Serine <-> 2-Aminomalonate semialdehyde + H+ + NADPH  (cytosol)
   Genes: k141_81_36

7. Glycerate kinase, EC 2.7.1.165, 2.7.1.31
   ATP + (R)-Glycerate -> D-Glycerate 2-phosphate + ADP + H+  (cytosol)
   Genes: k141_202_26 or k141_237_1 or k141_34_122

8. Homoserine dehydrogenase  NADH   irreversible, EC 1.1.1.3
   L-Aspartate 4-semialdehyde + H+ + NADH -> L-Homoserine + NAD+  (cytosol)
   Genes: k141_20_31

9. Phosphoglycerate dehydrogenase, EC 1.1.1.95
   3-Phospho-D-glycerate + NAD+ -> 3-Phosphohydroxypyruvate + H+ + NADH  (cytosol)
   Genes: k141_122_14 or k141_214_20 or k141_230_62 or (k141_122_14 and k141_123_9)

10. Phosphoserine transaminase, EC 2.6.1.52
   3-Phosphohydroxypyruvate + L-Glutamate -> 2-Oxoglutarate + O-Phospho-L-serine  (cytosol)
   Genes: k141_49_2

11. Phosphoserine phosphatase (L-serine), EC 3.1.3.3
   H2O + O-Phospho-L-serine -> Phosphate + L-Serine  (cytosol)
   Genes: k141_145_56 or k141_176_24

12. L-serine deaminase, EC 4.3.1.15, 4.3.1.17, 4.3.1.19
   L-Serine -> Ammonium + Pyruvate  (cytosol)
   Genes: k141_123_122 or k141_202_17 or k141_202_22 or k141_209_2 or k141_230_79 or k141_95_8 or (k141_123_122 and k141_230_79)

13. Phospho-L-serine phosphatase (periplasmic), EC 3.1.3.3
   H2O + O-Phospho-L-serine -> Phosphate + L-Serine  (periplasm)
   Genes: k141_205_35 or k141_41_17

14. Sarcosine oxidase, EC 1.5.3.1
   H2O + O2 + Sarcosine -> Formaldehyde + Glycine + Hydrogen peroxide  (cytosol)
   Genes: k141_208_21 or k141_233_87

15. D-serine deaminase, EC 4.3.1.18
   D-Serine -> Ammonium + Pyruvate  (cytosol)
   Genes: k141_123_122 or k141_127_10

16. S-2-hydroxyglutarate oxidase
   (S)-2-Hydroxyglutarate + O2 -> 2-Oxoglutarate + Hydrogen peroxide  (cytosol)
   Genes: k141_34_3

17. L-threonine dehydrogenase, EC 1.1.1.103
   NAD+ + L-Threonine -> L-2-Amino-3-oxobutanoate + H+ + NADH  (cytosol)
   Genes: k141_156_47 or k141_228_11

Genes: k141_190_6, k141_122_14, k141_81_36, k141_233_84, k141_240_32, k141_156_46, k141_202_26, k141_237_1, k141_34_122, k141_20_31, k141_214_20, k141_230_62, k141_123_9, k141_49_2, k141_145_56, k141_176_24, k141_205_35, k141_41_17, k141_208_21, k141_233_87, k141_123_122, k141_127_10, k141_202_17, k141_202_22, k141_209_2, k141_230_79, k141_95_8, k141_34_3, k141_156_47, k141_228_11

Subsystem: Glycine and Serine Metabolism